Organism: Prevotella corporis DSM 18810 = JCM 8529
Category: Metabolic
Propagated by homology from PW001032

Summary:
Phospholipids are membrane components in E. coli. The major phospholipids of E. coli are phosphatidylethanolamine, phosphatidylglycerol, and cardiolipin. All phospholipids contain sn-glycerol-3-phosphate esterified with fatty acids at the sn-1 and sn-2 positions. The reaction starts from a glycerone phosphate (dihydroxyacetone phosphate) produced in glycolysis. The glycerone phosphate is transformed into an sn-glycerol 3-phosphate (glycerol 3 phosphate) by NADPH-driven glycerol-3-phosphate dehydrogenase. sn-Glycerol 3-phosphate is transformed to a 1-acyl-sn-glycerol 3-phosphate (lysophosphatidic acid). This can be achieved by an sn-glycerol-3-phosphate acyltransferase that interacts either with a long-chain acyl-CoA or with an acyl-[acp]. The 1-acyl-sn-glycerol 3-phosphate is transformed into a 1,2-diacyl-sn-glycerol 3-phosphate (phosphatidic acid) through a 1-acylglycerol-3-phosphate O-acyltransferase. This compound is then converted into a CPD-diacylglycerol through a CTP phosphatidate cytididyltransferase. CPD-diacylglycerol can be transformed either into an L-1-phosphatidylserine or an L-1-phosphatidylglycerol-phosphate through a phosphatidylserine synthase or a phosphatidylglycerophosphate synthase, respectively. The L-1-phosphatidylserine transforms into L-1-phosphatidylethanolamine through a phosphatidylserine decarboxylase. On the other hand, L-1-phosphatidylglycerol-phosphate gets transformed into an L-1-phosphatidyl-glycerol through a phosphatidylglycerophosphatase. These 2 products combine to produce a cardiolipin and an ethanolamine. The L-1 phosphatidyl-glycerol can also interact with cardiolipin synthase resulting in a glycerol and a cardiolipin.

Metabolites:
acyl-[acp] ; a holo-[acyl-carrier protein]; Carbon dioxide; CDP-DG(14:0/16:0); CL(14:0/16:0/14:0/16:0); Coenzyme A; Cytidine monophosphate; Cytidine triphosphate; Dihydroxyacetone phosphate; Ethanolamine; Glycerol; Glycerol 3-phosphate; Hydrogen Ion; L-Serine; LysoPA(14:0/0:0); NADP; NADPH; PA(14:0/16:0); PE(14:0/16:0); PG(14:0/16:0); PGP(14:0/16:0); Phosphate; PS(14:0/16:0); Pyrophosphate; Tetradecanoyl-CoA ; Water

Pathway: Phospholipid Biosynthesis CL(14:0/16:0/14:0/16:0) (PW612217)